One subsystem of Path2Models BMID000000141483, a genome-scale metabolic model of Streptococcus pyogenes serotype M12 (strain MGAS2096): 4 reactions and 6 genes.
The model assigns no subsystems; reactions are grouped by the KEGG pathway of their KEGG reaction, so a group may be only a fragment of its pathway. Arrows are two-way because the pipeline did not curate directions.

1. (R)-3-Hydroxybutanoate:NAD+ oxidoreductase, EC 1.1.1.30
   (R)-3-hydroxybutanoate + NAD(+) ⇌ H(+) + NADH(2-) + acetoacetate  (intracellular)
   Genes: MGAS2096_Spy1368 or MetaCyc_GH2N_1436_MONOMER

2. (S)-3-hydroxy-3-methylglutaryl-CoA acetoacetate-lyase (acetyl-CoA-forming), EC 4.1.3.4
   acetoacetate + acetyl-CoA(4-) ⇌ (3S)-3-hydroxy-3-methylglutaryl-CoA(5-)  (intracellular)

3. acetyl-CoA:acetoacetyl-CoA C-acetyltransferase (thioester-hydrolysing, carboxymethyl-forming), EC 2.3.3.10, 4.1.3.5
   H(+) + CoA + (3S)-3-hydroxy-3-methylglutaryl-CoA(5-) ⇌ acetoacetyl-CoA(4-) + H2O + acetyl-CoA(4-)  (intracellular)
   Genes: MGAS2096_Spy0759

4. Acetyl-CoA:acetyl-CoA C-acetyltransferase, EC 2.3.1.16, 2.3.1.9
   CoA + acetoacetyl-CoA(4-) ⇌ 2 acetyl-CoA(4-)  (intracellular)
   Genes: MGAS2096_Spy0123 or MGAS2096_Spy0451 or MGAS2096_Spy1365

Subsystem: Synthesis and degradation of ketone bodies